curacin A biosynthesis in an organism or community that the file does not name
Subsystem of MAG4 (Sahak212/metabolic_models), a genome-scale metabolic model of an organism or community that the file does not name. It holds 3 reactions and 8 genes.

reaction | equation | compartment | EC | gene rule | PMID
malonyl-CoA carboxy-lyase (acetyl-CoA-forming) | H+ + Malonyl-CoA → CO2 + Acetyl-CoA | cytosol | 4.1.1.9 | (contig_1_38760_37165 or contig_2_708288_709688 or contig_3_343735_345120 or contig_4_751456_749855) and contig_4_15291_14071 | -
Methylmalonyl-CoA carboxy-lyase | Methylmalonyl-CoA → CO2 + Propionyl-CoA | cytosol | 4.1.1.9 | (contig_1_38760_37165 or contig_2_708288_709688 or contig_3_343735_345120 or contig_4_751456_749855) and contig_4_15291_14071 | -
methylmalonyl-CoA carboxy-lyase | H+ + L-methylmalonyl-CoA → CO2 + Propionyl-CoA | cytosol | 7.2.4.3, 4.1.1.41 | (contig_1_38760_37165 or contig_2_708288_709688 or contig_3_343735_345120 or contig_4_751456_749855) and (contig_2_684948_686480 or contig_4_420252_421802 or contig_4_15291_14071) and contig_4_422641_423747 | -

Genes: contig_1_38760_37165, contig_2_708288_709688, contig_3_343735_345120, contig_4_751456_749855, contig_4_15291_14071, contig_2_684948_686480, contig_4_420252_421802, contig_4_422641_423747